A KEGG organism pathway
Organism: Cedecea neteri M006 (Prokaryotes > Bacteria > Enterobacteria > Cedecea)
The steps and any description are KEGG's general ones. This genome's genes are matched to them by orthology.

Genes:
- LH23_00335: 16S ribosomal RNA [K01977]
- LH23_03280: 16S ribosomal RNA [K01977]
- LH23_05350: 16S ribosomal RNA [K01977]
- LH23_05890: 16S ribosomal RNA [K01977]
- LH23_06310: 16S ribosomal RNA [K01977]
- LH23_06510: 16S ribosomal RNA [K01977]
- LH23_09435: 16S ribosomal RNA [K01977]
- LH23_00320: 23S ribosomal RNA [K01980]
- LH23_03265: 23S ribosomal RNA [K01980]
- LH23_05360: 23S ribosomal RNA [K01980]
- LH23_05900: 23S ribosomal RNA [K01980]
- LH23_06325: 23S ribosomal RNA [K01980]
- LH23_06520: 23S ribosomal RNA [K01980]
- LH23_09445: 23S ribosomal RNA [K01980]
- LH23_00315: 5S ribosomal RNA [K01985]
- LH23_03250: 5S ribosomal RNA [K01985]
- LH23_03260: 5S ribosomal RNA [K01985]
- LH23_05365: 5S ribosomal RNA [K01985]
- LH23_05905: 5S ribosomal RNA [K01985]
- LH23_06330: 5S ribosomal RNA [K01985]
- LH23_06525: 5S ribosomal RNA [K01985]
- LH23_09450: 5S ribosomal RNA [K01985]
- rpsA (LH23_12765): 30S ribosomal protein S1 [K02945]
- LH23_09270: 30S ribosomal protein S2 [K02967]
- LH23_03460: 30S ribosomal protein S3 [K02982]
- LH23_03365: 30S ribosomal protein S4 [K02986]
- LH23_03405: 30S ribosomal protein S5 [K02988]
- rpsF (LH23_07730): 30S ribosomal protein S6 [K02990]
- LH23_03525: 30S ribosomal protein S7 [K02992]
- LH23_03420: 30S ribosomal protein S8 [K02994]
- LH23_03050: 30S ribosomal protein S9 [K02996]
- rpsJ (LH23_03495): 30S ribosomal protein S10 [K02946]
- LH23_03370: 30S ribosomal protein S11 [K02948]
- LH23_03530: 30S ribosomal protein S12 [K02950]
- LH23_03375: 30S ribosomal protein S13 [K02952]
- rpsN (LH23_03425): 30S ribosomal protein S14 [K02954]
- LH23_02785: 30S ribosomal protein S15 [K02956]
- LH23_00415: 30S ribosomal protein S16 [K02959]
- LH23_03445: 30S ribosomal protein S17 [K02961]
- rpsR (LH23_07740): 30S ribosomal protein S18 [K02963]
- LH23_03470: 30S ribosomal protein S19 [K02965]
- rpsT (LH23_08700): 30S ribosomal protein S20 [K02968]
- rpsU (LH23_08290): 30S ribosomal protein S21 [K02970]
- LH23_06390: 50S ribosomal protein L1 [K02863]
- LH23_03475: 50S ribosomal protein L2 [K02886]
- LH23_03490: 50S ribosomal protein L3 [K02906]
- rplD (LH23_03485): 50S ribosomal protein L4 [K02926]
- LH23_03430: 50S ribosomal protein L5 [K02931]
- LH23_03415: 50S ribosomal protein L6 [K02933]
- rplI (LH23_07745): 50S ribosomal protein L9 [K02939]
- rplJ (LH23_06395): 50S ribosomal protein L10 [K02864]
- LH23_06385: 50S ribosomal protein L11 [K02867]
- rplL (LH23_06400): 50S ribosomal protein L7/L12 [K02935]
- LH23_03055: 50S ribosomal protein L13 [K02871]
- LH23_03440: 50S ribosomal protein L14 [K02874]
- LH23_03395: 50S ribosomal protein L15 [K02876]
- LH23_03455: 50S ribosomal protein L16 [K02878]
- rplQ (LH23_03355): 50S ribosomal protein L17 [K02879]
- LH23_03410: 50S ribosomal protein L18 [K02881]
- LH23_00400: 50S ribosomal protein L19 [K02884]
- rplT (LH23_14640): 50S ribosomal protein L20 [K02887]
- rplU (LH23_02890): 50S ribosomal protein L21 [K02888]
- LH23_03465: 50S ribosomal protein L22 [K02890]
- rplW (LH23_03480): 50S ribosomal protein L23 [K02892]
- rplX (LH23_03435): 50S ribosomal protein L24 [K02895]
- LH23_21355: 50S ribosomal protein L25 [K02897]
- rpmA (LH23_02885): 50S ribosomal protein L27 [K02899]
- rpmB (LH23_05550): 50S ribosomal protein L28 [K02902]
- LH23_03450: 50S ribosomal protein L29 [K02904]
- rpmD (LH23_03400): 50S ribosomal protein L30 [K02907]
- rpmE (LH23_05795): 50S ribosomal protein L31 [K02909]
- LH23_22835: 50S ribosomal protein L31 [K02909]
- rpmF (LH23_13695): 50S ribosomal protein L32 [K02911]
- rpmG (LH23_05555): 50S ribosomal protein L33 [K02913]
- LH23_14635: 50S ribosomal protein L35 [K02916]
- LH23_03385: 50S ribosomal protein L36 [K02919]
- rpmJ (LH23_22830): 50S ribosomal protein L36 [K02919]

This pathway is Ribosome - Cedecea neteri M006.
KEGG pathway cem03010
Class: Genetic Information Processing > Translation
